De Novo Triacylglycerol Biosynthesis TG(a-21:0/20:0/20:0) (PW147952)

Organism: Mus musculus
Category: Metabolic
Propagated by homology from PW039039

Reactions among these elements:
1. Dihydroxyacetone phosphate + NADH => Glycerol 3-phosphate + NAD; catalyst: Glycerol-3-phosphate dehydrogenase [NAD(+)], cytoplasmic (Gpd1)
2. Anteisoheneicosanoyl-CoA + Glycerol 3-phosphate => Coenzyme A + LysoPA(a-21:0/0:0); catalyst: Glycerol-3-phosphate acyltransferase (Gpam)
3. LysoPA(a-21:0/0:0) + Eicosanoyl-CoA => Coenzyme A + PA(a-21:0/20:0); catalyst: 1-Acyl-sn-glycerol-3-phosphate acyltransferase
4. PA(a-21:0/20:0) + Water => DG(a-21:0/20:0/0:0) + Phosphate; catalyst: Phosphatidate phosphatase
5. DG(a-21:0/20:0/0:0) + Eicosanoyl-CoA => TG(a-21:0/20:0/20:0) + Coenzyme A; catalyst: Diacylglycerol O-acyltransferase

Proteins:
Glycerol-3-phosphate dehydrogenase [NAD(+)], cytoplasmic (Gpd1, P13707)

Metabolites:
Anteisoheneicosanoyl-CoA; Coenzyme A; DG(a-21:0/20:0/0:0); Dihydroxyacetone phosphate; Eicosanoyl-CoA; Glycerol 3-phosphate; Hydrogen Ion; LysoPA(a-21:0/0:0); NAD; NADH; PA(a-21:0/20:0); Phosphate; TG(a-21:0/20:0/20:0); Water

Description:
A triglyceride (TG, triacylglycerol, TAG, or triacylglyceride) is an ester derived from glycerol and three fatty acids. Triglycerides are the main constituents of body fat in humans and other animals, as well as vegetable fat. They are also present in the blood to enable the bidirectional transference of adipose fat and blood glucose from the liver, and are a major component of human skin oils. (Wikipedia) De novo biosynthesis of triglycerides is also known as the phosphatidic acid pathway, and it is mainly associated with the liver and adipose tissue. All membrane-localized enzymes are coloured dark green in the image. First, dihydroxyacetone phosphate (or glycerone phosphate) from glycolysis is used by the cytosolic enzyme glycerol-3-phosphate dehydrogenase [NAD(+)] to synthesize sn-glycerol 3-phosphate. Second, the mitochondrial outer membrane enzyme glycerol-3-phosphate acyltransferase esterifies an acyl-group to the sn-1 position of sn-glycerol 3-phosphate to form 1-acyl-sn-glycerol 3-phosphate (lysophosphatidic acid or LPA). The next three steps are localized to the endoplasmic reticulum membrane. The enzyme 1-acyl-sn-glycerol-3-phosphate acyltransferase converts LPA into phosphatidic acid (1,2-diacyl-sn-glycerol 3-phosphate) by esterifying an acyl-group to the sn-2 position of the glycerol backbone. Next, magnesium-dependent phosphatidate phosphatase catalyzes the conversion of phosphatidic acid into diacylglycerol. Last, the enzyme diacylglycerol O-acyltransferase synthesizes triacylglycerol from diacylglycerol and a fatty acyl-CoA.